L-valine degradation II in an organism or community that the file does not name
Subsystem of BU (cumbof/muODE), a genome-scale metabolic model of an organism or community that the file does not name. It holds 23 reactions and 3 genes.

- NAD + Ethanol <=> H+ + NADH + Acetaldehyde in the cytosol. Ethanol:NAD+ oxidoreductase (EC 1.1.1.1), encoded by CP102263_1_448.
- NAD + Glycerol <=> H+ + NADH + D-Glyceraldehyde in the cytosol. Glycerol:NAD+ oxidoreductase (EC 1.1.1.21), encoded by CP102263_1_427 or CP102263_1_448.
- 2-Oxoglutarate + L-Leucine <=> L-Glutamate + 4MOP in the cytosol. L-Leucine:2-oxoglutarate aminotransferase (EC 2.6.1.42), encoded by CP102263_1_272.
- 2-Oxoglutarate + L-Valine <=> L-Glutamate + 3-Methyl-2-oxobutanoate in the cytosol. L-Valine:2-oxoglutarate aminotransferase (EC 2.6.1.42), encoded by CP102263_1_272.
- 2-Oxoglutarate + L-Isoleucine <=> L-Glutamate + 3MOP in the cytosol. L-Isoleucine:2-oxoglutarate aminotransferase (EC 2.6.1.42), encoded by CP102263_1_272.
- H+ + 3MOP => CO2 + 2-Methylbutanal in the cytosol. (3S)-3-Methyl-2-oxopentanoate carboxy-lyase (EC 4.1.1.72), no gene assigned.
- NAD + Retinol <=> H+ + NADH + Retinal in the cytosol. Retinol:NAD+ oxidoreductase (EC 1.1.1.1), encoded by CP102263_1_448.
- NADH + Mevaldate => NAD + Mevalonic acid in the cytosol. (R)-Mevalonate:NAD+ oxidoreductase (EC 1.1.1.1), encoded by CP102263_1_448.
- H+ + NADH + Propanal <=> NAD + Optal in the cytosol. Propane-1,3-diol:NAD+ 1-oxidoreductase (EC 1.1.1.1), encoded by CP102263_1_448.
- NAD + 2-phenylethanol <=> H+ + NADH + alpha-Tolualdehyde in the cytosol. Phenylethylalcohol:NAD+ oxidoreductase (EC 1.1.1.1), encoded by CP102263_1_448.
- NAD + Tyrosol <=> H+ + NADH + 4-Hydroxyphenylacetaldehyde in the cytosol. 4-Hydroxyphenylethanol:NAD+ oxidoreductase (EC 1.1.1.1), encoded by CP102263_1_448.
- NAD + 5beta-Cholestane-3alpha,7alpha,26-triol <=> H+ + NADH + 3alpha,7alpha-Dihydroxy-5beta-cholestan-26-al in the cytosol. rxn03282 (EC 1.1.1.1), encoded by CP102263_1_448.
- NAD + 3,4-Dihydroxyphenylethyleneglycol <=> H+ + NADH + 3,4-Dihydroxymandelaldehyde in the cytosol. 3,4-Dihydroxyphenylethyleneglycol:NAD+ oxidoreductase (EC 1.1.1.1), encoded by CP102263_1_448.
- NAD + Isoamyl alcohol <=> H+ + NADH + 3-Methylbutanal in the cytosol. 3-Methylbutanol:NAD(P) oxidoreductase (EC 1.1.1.1), encoded by CP102263_1_448.
- NAD + 1-Naphthalenemethanol <=> H+ + NADH + 1-Naphthaldehyde in the cytosol. 1-hydroxymethylnaphthalene:NAD+ oxidoreductase (EC 1.1.1.1), encoded by CP102263_1_448.
- NAD + (2-Naphthyl)methanol <=> H+ + NADH + 2-Naphthaldehyde in the cytosol. (2-naphthyl)methanol:NAD+ oxidoreductase (EC 1.1.1.1), encoded by CP102263_1_448.
- H+ + NADH + Chloral hydrate => H2O + NAD + Trichloroethanol in the cytosol. Trichloroethanol:NAD+ oxidoreductase (EC 1.1.1.1), encoded by CP102263_1_448.
- H+ + NADH + Aldophosphamide <=> NAD + Alcophosphamide in the cytosol. alcophosphamide:NAD+ oxidoreductase (EC 1.1.1.1), encoded by CP102263_1_448.
- NAD + 2-Phenyl-1,3-propanediol monocarbamate <=> H+ + NADH + 3-Carbamoyl-2-phenylpropionaldehyde in the cytosol. 2-phenyl-1,3-propanediol monocarbamate:NAD+ oxidoreductase (EC 1.1.1.1), encoded by CP102263_1_448.
- NAD + 4-Hydroxy-5-phenyltetrahydro-1,3-oxazin-2-one <=> H+ + NADH + 5-Phenyl-1,3-oxazinane-2,4-dione in the cytosol. 4-hydroxy-5-phenyltetrahydro-1,3-oxazin-2-one:NAD+ oxidoreductase (EC 1.1.1.1), encoded by CP102263_1_448.
- H+ + NADH + 2-methylpropanal => NAD + Isobutyl alcohol in the cytosol. aldehyde dehydrogenase (isobutyl alcohol, NAD) (EC 1.1.1.1), encoded by CP102263_1_448.
- NAD + trans-3-Chloro-2-propene-1-ol <=> H+ + NADH + 3-Chloroallyl aldehyde in the cytosol. trans-3-Chloro-2-propene-1-ol:NAD+ oxidoreductase (EC 1.1.1.1), encoded by CP102263_1_448.
- NAD + cis-3-Chloro-2-propene-1-ol <=> H+ + NADH + cis-3-Chloroallyl aldehyde in the cytosol. cis-3-Chloro-2-propene-1-ol:NAD+ oxidoreductase (EC 1.1.1.1), encoded by CP102263_1_448.